Fatty acid activation in an organism or community that the file does not name
Subsystem of SRR9275564.asm1 (Gibbons-Lab/2021_microbiome_course_data), a genome-scale metabolic model of an organism or community that the file does not name. It holds 7 reactions and 6 genes.
The model file names no subsystems; reactions are grouped by the subsystem or pathway that their identifiers have in BiGG, VMH, KEGG or MetaCyc, so a group may be only a fragment of its pathway.

- ATP + CoA + Hexadecanoate (n-C16:0) → AMP + Palmitoyl-CoA (n-C16:0CoA) + Diphosphate in the cytosol. Fatty acid  CoA ligase  hexadecanoate (EC 6.2.1.3), encoded by k141_120_162 or k141_180_99 or k141_197_16 or k141_282_96 or k141_292_17 or k141_298_32. Rhea 30751, 30752; KEGG R01280; MetaNetX MNXR99153.
- ATP + CoA + Hexadecenoate (n-C16:1) → AMP + Hexadecenoyl-CoA (n-C16:1CoA) + Diphosphate in the cytosol. Fatty acid  CoA ligase  hexadecenoate, encoded by k141_120_162 or k141_180_99 or k141_197_16 or k141_282_96 or k141_292_17 or k141_298_32. MetaNetX MNXR99156.
- ATP + CoA + Octadecanoate (n-C18:0) → AMP + Diphosphate + Stearoyl-CoA (n-C18:0CoA) in the cytosol. Fatty acid  CoA ligase  octadecanoate (EC 6.2.1.3), encoded by k141_120_162 or k141_180_99 or k141_197_16 or k141_282_96 or k141_292_17. Rhea 33615, 33616; MetaNetX MNXR99164.
- ATP + CoA + Octadecenoate (n-C18:1) → AMP + Octadecenoyl-CoA (n-C18:1CoA) + Diphosphate in the cytosol. Fatty acid  CoA ligase  octadecenoate, encoded by k141_120_162 or k141_180_99 or k141_197_16 or k141_282_96 or k141_292_17 or k141_298_32. MetaNetX MNXR99168.
- ATP + CoA + Vaccenic acid → AMP + Diphosphate + Vaccenyl coenzyme A in the cytosol. Fatty-acid--CoA ligase, encoded by k141_120_162 or k141_180_99 or k141_282_96. MetaNetX MNXR99170.
- ATP + CoA + Linoleic acid (all cis C18:2) n-6 → AMP + Linoleic coenzyme A + Diphosphate in the cytosol. Linoleic acid:CoA ligase (AMP-forming) (EC 6.2.1.3), encoded by k141_120_162 or k141_180_99 or k141_197_16 or k141_282_96 or k141_292_17. Rhea 33651, 33652; MetaNetX MNXR99175.
- ATP + CoA + Octanoate (n-C8:0) → AMP + Octanoyl-CoA (n-C8:0CoA) + Diphosphate in the cytosol. Fatty-acid--CoA ligase (octanoate) (EC 6.2.1.3), encoded by k141_120_162 or k141_180_99 or k141_197_16 or k141_282_96 or k141_292_17. Rhea 33631, 33632; MetaNetX MNXR99205.